Path2Models BMID000000142077: C5-Branched dibasic acid metabolism
Organism: Clostridium saccharoperbutylacetonicum N1-4(HMT)
4 reactions and 10 genes.
The model assigns no subsystems; reactions are grouped by the KEGG pathway of their KEGG reaction, so a group may be only a fragment of its pathway. Arrows are two-way because the pipeline did not curate directions.

1. R03898, EC 4.2.1.35
   H2O + citraconate(2-) ⇌ D-erythro-3-methylmalate(2-)  (intracellular)
   Genes: Cspa_c02760 or Cspa_c02770
   KEGG R03898

2. (2R,3S)-3-methylmalate:NAD+ oxidoreductase, EC 1.1.1.85, 1.1.1.n5
   NADH(2-) + CO(2) + 2-oxobutanoate ⇌ D-erythro-3-methylmalate(2-) + NAD(+)  (intracellular)
   Genes: Cspa_c02780
   KEGG R00994

3. (R)-2-Methylmalate hydro-lyase, EC 4.2.1.35
   H2O + citraconate(2-) ⇌ D-citramalate(2-)  (intracellular)
   Genes: Cspa_c02760 or Cspa_c02770
   KEGG R03896

4. pyruvate:pyruvate acetaldehydetransferase (decarboxylating), EC 2.2.1.6, 4.1.3.18
   H(+) + 2 pyruvate ⇌ CO(2) + 2-acetyllactate  (intracellular)
   Genes: Cspa_c02740 or Cspa_c02800 or Cspa_c16170 or Cspa_c32030 or Cspa_c32040 or Cspa_c37470 or Cspa_c54110
   KEGG R00006, R00226

Genes: Cspa_c02760, Cspa_c02770, Cspa_c02780, Cspa_c02740, Cspa_c02800, Cspa_c16170, Cspa_c32030, Cspa_c32040, Cspa_c37470, Cspa_c54110